One subsystem of SRR9222136.asm1 (Gibbons-Lab/2021_microbiome_course_data), a genome-scale metabolic model of an organism or community that the file does not name: 4 reactions and 3 genes.
The model file names no subsystems; reactions are grouped by the subsystem or pathway that their identifiers have in BiGG, VMH, KEGG or MetaCyc, so a group may be only a fragment of its pathway.

reaction | equation | compartment | EC | gene rule | PMID
Cadmium  Cd2  transport out via proton antiport  cytosolexternal | Cadmium [cytosol] + H+ [periplasm] → Cadmium [extracellular space] + H+ [cytosol] | several | - | k141_73_294 and k141_73_495 | -
Cadmium  Cd2  transport out via proton antiport  periplasmexternal | Cadmium [periplasm] + H+ [periplasm] → Cadmium [extracellular space] + H+ [cytosol] | several | - | k141_73_294 and k141_73_495 | -
Zinc  Zn2  transport out via proton antiport  cytosolexternal | H+ [periplasm] + Zinc [cytosol] → H+ [cytosol] + Zinc [extracellular space] | several | - | (k141_13_71 and k141_73_495) or (k141_73_294 and k141_73_495) | -
Zinc  Zn2  transport out via proton antiport  periplasmexternal | H+ [periplasm] + Zinc [periplasm] → H+ [cytosol] + Zinc [extracellular space] | several | - | (k141_13_71 and k141_73_495) or (k141_73_294 and k141_73_495) | -

Genes: k141_73_294, k141_73_495, k141_13_71

Subsystem: Heavy Metal Tolerance